Glutathione metabolism in Enterobacter nov ERR2221249
Subsystem of AGORA2 Enterobacter nov ERR2221249, a genome-scale metabolic model of Enterobacter nov ERR2221249, version 2.01. It holds 8 reactions and 14 genes.

1. (5-Glutamyl)-peptide:amino-acid 5-glutamyltransferase, EC 2.3.2.2
   L-3-Cyanoalanine + L-glutamate + H+ <=> gamma-Glutamyl-beta-cyanoalanine + H2O  (cytosol)
   Genes: ERR2221249.contigs.RAST.CDS.4420 or ERR2221249.contigs.RAST.CDS.3600

2. (5-Glutamyl)-peptide:amino-acid 5-glutamyltransferase, EC 2.3.2.2
   L-3-Cyanoalanine + L-glutamate + 2 H+ => gamma-Glutamyl-3-aminopropiononitrile + CO2 + H2O  (cytosol)
   Genes: ERR2221249.contigs.RAST.CDS.4420 or ERR2221249.contigs.RAST.CDS.3600

3. Alanyl Aminopeptidase (Cys-Gly), EC 3.4.11.1, 3.4.11.2, 3.4.11.23, 3.4.13.-, 3.4.13.18
   L-cysteinylglycine + H2O => L-cysteine + Glycine  (cytosol)
   Genes: (ERR2221249.contigs.RAST.CDS.1287 or ERR2221249.contigs.RAST.CDS.2124) or (ERR2221249.contigs.RAST.CDS.3143 or ERR2221249.contigs.RAST.CDS.1337) or ERR2221249.contigs.RAST.CDS.4303 or ERR2221249.contigs.RAST.CDS.5759 or ERR2221249.contigs.RAST.CDS.4192 or ERR2221249.contigs.RAST.CDS.5381 or ERR2221249.contigs.RAST.CDS.4192

4. Gamma-Glutamylcysteine Synthetase, EC 6.3.2.2
   ATP + L-cysteine + L-glutamate => ADP + gamma-L-Glutamyl-L-cysteine + H+ + phosphate  (cytosol)
   Genes: ERR2221249.contigs.RAST.CDS.2335

5. Glutathione Synthetase, EC 6.3.2.3
   ATP + gamma-L-Glutamyl-L-cysteine + Glycine => ADP + Reduced glutathione + H+ + phosphate  (cytosol)
   Genes: ERR2221249.contigs.RAST.CDS.1736

6. Glutathione Peroxidase, EC 1.11.1.9
   2 Reduced glutathione + Hydrogen peroxide => Oxidized glutathione + 2 H2O  (cytosol)
   Genes: ERR2221249.contigs.RAST.CDS.5895

7. glutathione disulfide reductase, EC 1.8.1.7
   2 Reduced glutathione + NADP+ <=> Oxidized glutathione + H+ + NADPH  (cytosol)
   Genes: ERR2221249.contigs.RAST.CDS.4508

8. Gamma-glutamyltransferase, EC 2.3.2.2
   L-cysteinylglycine + L-glutamate => Reduced glutathione + H2O  (cytosol)
   Genes: ERR2221249.contigs.RAST.CDS.4420 or ERR2221249.contigs.RAST.CDS.3600

Genes: ERR2221249.contigs.RAST.CDS.4420, ERR2221249.contigs.RAST.CDS.3600, ERR2221249.contigs.RAST.CDS.1287, ERR2221249.contigs.RAST.CDS.2124, ERR2221249.contigs.RAST.CDS.3143, ERR2221249.contigs.RAST.CDS.1337, ERR2221249.contigs.RAST.CDS.4303, ERR2221249.contigs.RAST.CDS.5759, ERR2221249.contigs.RAST.CDS.4192, ERR2221249.contigs.RAST.CDS.5381, ERR2221249.contigs.RAST.CDS.2335, ERR2221249.contigs.RAST.CDS.5895, ERR2221249.contigs.RAST.CDS.4508, ERR2221249.contigs.RAST.CDS.1736